Cardiolipin Biosynthesis CL(a-13:0/i-16:0/i-16:0/i-19:0) (SMP0046737, PW047643)

Organism: Homo sapiens
Category: Disease

Reactions
1. NADH + Dihydroxyacetone phosphate + Hydrogen Ion => NAD + Glycerol 3-phosphate; enzyme: Glycerol-3-phosphate dehydrogenase [NAD(+)], cytoplasmic (GPD1)
2. Anteisotridecanoyl-CoA + Glycerol 3-phosphate => Coenzyme A + LPA(a-13:0/0:0); enzyme: Glycerol-3-phosphate acyltransferase 1, mitochondrial (GPAM)
3. Isohexadecanoyl-CoA + LPA(a-13:0/0:0) => Coenzyme A + PA(a-13:0/i-16:0); enzyme: 1-acyl-sn-glycerol-3-phosphate acyltransferase epsilon (AGPAT5)
4. Cytidine triphosphate + PA(a-13:0/i-16:0) => CDP-DG(a-13:0/i-16:0) + Pyrophosphate; enzyme: Phosphatidate cytidylyltransferase 2 (CDS2); EC 2.7.7.41
5. CDP-DG(a-13:0/i-16:0) + Glycerol 3-phosphate => Cytidine monophosphate + PGP(a-13:0/i-16:0); enzyme: CDP-diacylglycerol--glycerol-3-phosphate 3-phosphatidyltransferase, mitochondrial (PGS1); EC 2.7.8.5
6. Water + PGP(a-13:0/i-16:0) => Phosphate + PG(a-13:0/i-16:0); enzyme: Phosphatidylglycerophosphatase and protein-tyrosine phosphatase 1 (PTPMT1)
7. PG(a-13:0/i-16:0) + CDP-DG(i-16:0/i-19:0) => Cytidine monophosphate + CL(a-13:0/i-16:0/i-16:0/i-19:0); enzyme: Cardiolipin synthase (CRLS1)

Linked pathways
Glycolysis via Dihydroxyacetone phosphate

Proteins
Phosphatidate cytidylyltransferase 2 (CDS2, O95674); Cardiolipin synthase (CRLS1, Q9UJA2); CDP-diacylglycerol--glycerol-3-phosphate 3-phosphatidyltransferase, mitochondrial (PGS1, Q32NB8); Glycerol-3-phosphate acyltransferase 1, mitochondrial (GPAM, Q9HCL2); Glycerol-3-phosphate dehydrogenase [NAD(+)], cytoplasmic (GPD1, P21695); Phosphatidylglycerophosphatase and protein-tyrosine phosphatase 1 (PTPMT1, Q8WUK0); 1-acyl-sn-glycerol-3-phosphate acyltransferase epsilon (AGPAT5, Q9NUQ2)

Metabolites
Anteisotridecanoyl-CoA; CDP-DG(a-13:0/i-16:0); CDP-DG(i-16:0/i-19:0); CL(a-13:0/i-16:0/i-16:0/i-19:0); Coenzyme A; Cytidine monophosphate; Cytidine triphosphate; Dihydroxyacetone phosphate; Glycerol 3-phosphate; Hydrogen Ion; Isohexadecanoyl-CoA; LPA(a-13:0/0:0); NAD; NADH; PA(a-13:0/i-16:0); PG(a-13:0/i-16:0); PGP(a-13:0/i-16:0); Phosphate; Pyrophosphate; Water

Summary
Cardiolipin (CL) is an important component of the inner mitochondrial membrane where it constitutes about 20% of the total lipid composition. It is essential for the optimal function of numerous enzymes that are involved in mitochondrial energy metabolism. (Wikipedia) Cardiolipin biosynthesis occurs mainly in the mitochondria, but there also exists an alternative synthesis route for CDP-diacylglycerol that takes place in the endoplasmic reticulum. This second route may supplement this pathway. All membrane-localized enzymes are coloured dark green in the image. First, dihydroxyacetone phosphate (or glycerone phosphate) from glycolysis is used by the cytosolic enzyme glycerol-3-phosphate dehydrogenase [NAD(+)] to synthesize sn-glycerol 3-phosphate. Second, the mitochondrial outer membrane enzyme glycerol-3-phosphate acyltransferase esterifies an acyl-group to the sn-1 position of sn-glycerol 3-phosphate to form 1-acyl-sn-glycerol 3-phosphate (lysophosphatidic acid or LPA). Third, the enzyme 1-acyl-sn-glycerol-3-phosphate acyltransferase converts LPA into phosphatidic acid (PA or 1,2-diacyl-sn-glycerol 3-phosphate) by esterifying an acyl-group to the sn-2 position of the glycerol backbone. PA is then transferred to the inner mitochondrial membrane to continue cardiolipin synthesis. Fourth, magnesium-dependent phosphatidate cytidylyltransferase catalyzes the conversion of PA into CDP-diacylglycerol. Fifth, CDP-diacylglycerol--glycerol-3-phosphate 3-phosphatidyltransferase synthesizes phosphatidylglycerophosphate (PGP). Sixth, phosphatidylglycerophosphatase and protein-tyrosine phosphatase dephosphorylates PGP to form phosphatidylglycerol (PG). Last, cardiolipin synthase catalyzes the synthesis of cardiolipin by transferring a phosphatidyl group from a second CDP-diacylglycerol to PG. It requires a divalent metal cation cofactor. Newly synthesized cardiolipins undergo remodeling, a process carried out by the enzyme tafazzin. A mutated tafazzin gene disrupts this post-synthetic remodeling and causes Barth syndrome (BTHS), an X-linked human disease (PMID: 16973164). BTHS patients seem to lack acyl specificity and consequently, many potential cardiolipin species can exist (PMID: 16226238).

References
PMID 16678169, PMID 21173190, PMID 22409430, PMID 18238778, PMID 16460752, PMID 24549054, PMID 7772607, PMID 14702039, PMID 17974005